De Novo Triacylglycerol Biosynthesis TG(a-25:0/a-17:0/i-20:0) (SMP0103526, PW104566)

Organism: Mus musculus
Category: Metabolic
Propagated by homology from PW040099

Description:
A triglyceride (TG, triacylglycerol, TAG, or triacylglyceride) is an ester derived from glycerol and three fatty acids. Triglycerides are the main constituents of body fat in humans and other animals, as well as vegetable fat. They are also present in the blood to enable the bidirectional transference of adipose fat and blood glucose from the liver, and are a major component of human skin oils (Wikipedia). De novo biosynthesis of triglycerides is also known as the phosphatidic acid pathway, and it is mainly associated with the liver and adipose tissue. All membrane-localized enzymes are coloured dark green in the image. First, dihydroxyacetone phosphate (or glycerone phosphate) from glycolysis is used by the cytosolic enzyme glycerol-3-phosphate dehydrogenase [NAD(+)] to synthesize sn-glycerol 3-phosphate. Second, the mitochondrial outer membrane enzyme glycerol-3-phosphate acyltransferase esterifies an acyl-group to the sn-1 position of sn-glycerol 3-phosphate to form 1-acyl-sn-glycerol 3-phosphate (lysophosphatidic acid or LPA). The next three steps are localized to the endoplasmic reticulum membrane. The enzyme 1-acyl-sn-glycerol-3-phosphate acyltransferase converts LPA into phosphatidic acid (1,2-diacyl-sn-glycerol 3-phosphate) by esterifying an acyl-group to the sn-2 position of the glycerol backbone. Next, magnesium-dependent phosphatidate phosphatase catalyzes the conversion of phosphatidic acid into diacylglycerol. Last, the enzyme diacylglycerol O-acyltransferase synthesizes triacylglycerol from diacylglycerol and a fatty acyl-CoA.

Proteins:
Diacylglycerol O-acyltransferase 1 (Dgat1, Q9Z2A7); Glycerol-3-phosphate acyltransferase 1, mitochondrial (Gpam, Q61586); Phosphatidate phosphatase LPIN1 (Lpin1, Q91ZP3); 1-acyl-sn-glycerol-3-phosphate acyltransferase beta (Agpat2, Q8K3K7); Glycerol-3-phosphate dehydrogenase [NAD(+)], cytoplasmic (Gpd1, P13707)

Metabolites:
Anteisoheptadecanoyl-CoA; Anteisopentacosanoyl-CoA; Coenzyme A; DG(a-25:0/a-17:0/0:0); Dihydroxyacetone phosphate; Glycerol 3-phosphate; Hydrogen Ion; Isoeicosanoyl-CoA; LPA(a-25:0/0:0); NAD; NADH; PA(a-25:0/a-17:0); Phosphate; TG(a-25:0/a-17:0/i-20:0); Water

Reactions:
1. NADH + Dihydroxyacetone phosphate + Hydrogen Ion => NAD + Glycerol 3-phosphate; catalysed by Glycerol-3-phosphate dehydrogenase [NAD(+)], cytoplasmic (Gpd1)
2. Anteisopentacosanoyl-CoA + Glycerol 3-phosphate => Coenzyme A + LPA(a-25:0/0:0); catalysed by Glycerol-3-phosphate acyltransferase 1, mitochondrial (Gpam)
3. Transport: LPA(a-25:0/0:0) [Mitochondrial Outer Membrane] => LPA(a-25:0/0:0) [Endoplasmic Reticulum Membrane]
4. LPA(a-25:0/0:0) + Anteisoheptadecanoyl-CoA => Coenzyme A + PA(a-25:0/a-17:0); catalysed by 1-acyl-sn-glycerol-3-phosphate acyltransferase beta (Agpat2)
5. PA(a-25:0/a-17:0) + Water => DG(a-25:0/a-17:0/0:0) + Phosphate; catalysed by Phosphatidate phosphatase LPIN1 (Lpin1)
6. DG(a-25:0/a-17:0/0:0) + Isoeicosanoyl-CoA => Coenzyme A + TG(a-25:0/a-17:0/i-20:0); catalysed by Diacylglycerol O-acyltransferase 1 (Dgat1)

Linked pathways:
Glycolysis via Dihydroxyacetone phosphate

References:
PMID 8944226